Sinorhizobium_meliloti_1021_SEED_model (diCenzo-GC/Tn-Core): Lipopolysaccharide biosynthesis
Organism: Sinorhizobium meliloti 1021
18 reactions and 8 genes.
The model file names no subsystems; reactions are grouped by the subsystem or pathway that their identifiers have in BiGG, VMH, KEGG or MetaCyc, so a group may be only a fragment of its pathway.

1. 3 Hydroxytetradecanoly acyl carrier protein UDP N acetyl (rxn06729_c0), EC 2.3.1.129
   HMA + UDP-N-acetylglucosamine → ACP + UDP-3-O-(beta-hydroxymyristoyl)-N-acetylglucosamine  (cytosol_0)
   Genes: smc02091

2. UDP-3-O-acetylglucosamine deacetylase (rxn03146_c0), EC 3.5.1.-
   H2O + UDP-3-O-(beta-hydroxymyristoyl)-N-acetylglucosamine ⇌ UDP-3-O-(beta-hydroxymyristoyl)-D-glucosamine + Acetate  (cytosol_0)
   Genes: smc01875

3. UDP-3-O-(3-hydroxymyristoyl)glucosamine acyltransferase (rxn06723_c0), EC 2.3.1.-
   HMA + UDP-3-O-(beta-hydroxymyristoyl)-D-glucosamine → ACP + H+ + UDP-2,3-bis(3-hydroxytetradecanoyl)glucosamine  (cytosol_0)
   Genes: smc02093

4. UDP-2,3-bis(3-hydroxytetradecanoyl)-beta-D-glucosamine:2,3-bis-(3- (rxn03159_c0), EC 2.4.1.182
   Lipid X + UDP-2,3-bis(3-hydroxytetradecanoyl)glucosamine ⇌ UDP + Lipid A disaccharide  (cytosol_0)
   Genes: smc02089

5. ATP:2,3,2',3'-tetrakis(3-hydroxytetradecanoyl)-D-glucosaminyl-beta- (rxn03181_c0), EC 2.7.1.130
   ATP + Lipid A disaccharide ⇌ Lipid IV(A) + ADP  (cytosol_0)
   Genes: smc00892

6. 3-deoxy-D-manno-octulosonic acid transferase (rxn03182_c0), EC 2.-.-.-
   Lipid IV(A) + CMP-KDO → KDO-lipid IV(A) + CMP  (cytosol_0)
   Genes: unknown gene

7. 3-deoxy-D-manno-octulosonic acid transferase (rxn03439_c0), EC 2.-.-.-
   KDO-lipid IV(A) + CMP-KDO → kdo2-lipid iva + CMP  (cytosol_0)
   Genes: unknown gene

8. Endotoxin Synthesis (lauroyl transferase) (rxn06865_c0), EC 2.3.1.-
   Dodecanoyl-ACP + kdo2-lipid iva → ACP + Lauroyl-KDO2-lipid IV(A)  (cytosol_0)
   Genes: smc04268

9. Endotoxin Synthesis (myristoyl transferase) (rxn06848_c0), EC 2.3.1.-
   Lauroyl-KDO2-lipid IV(A) + Myristoyl-ACP → kdo2-lipid a + ACP  (cytosol_0)
   Genes: unknown gene

10. UDP-2,3-bis(3-hydroxytetradecanoyl)glucosamine diphosphatase (rxn03130_c0), EC 3.6.1.-
   H2O + UDP-2,3-bis(3-hydroxytetradecanoyl)glucosamine → UMP + Lipid X  (cytosol_0)
   Genes: unknown gene

11. 2-Dehydro-3-deoxy-D-octonate-8-phosphate (rxn02331_c0), EC 2.5.1.55
   H2O + Phosphoenolpyruvate + D-Arabinose5-phosphate → H+ + Phosphate + 3-Deoxy-D-manno-octulosonate8-phosphate  (cytosol_0)
   Genes: smc01027

12. 3-Deoxy-D-manno-octulosonate-8-phosphate 8-phosphohydrolase (rxn02404_c0), EC 3.1.3.45
   H2O + 3-Deoxy-D-manno-octulosonate8-phosphate → H+ + Phosphate + KDO  (cytosol_0)
   Genes: unknown gene

13. CTP:3-deoxy-D-manno-octulosonate cytidylyltransferase (rxn02405_c0), EC 2.7.7.38
   KDO + CTP → PPi + CMP-KDO  (cytosol_0)
   Genes: smc02898

14. sedoheptulose 7-phosphate isomerase (rxn03917_c0), EC 5.-.-.-
   Sedoheptulose7-phosphate → D-Glycero-D-manno-heptose7-phosphate  (cytosol_0)
   Genes: unknown gene

15. D-glycero-D-manno-heptose 7-phosphate kinase (rxn03918_c0), EC 2.7.-.-
   ATP + D-Glycero-D-manno-heptose7-phosphate → D-Glycero-D-manno-heptose1-7-bisphosphate + ADP  (cytosol_0)
   Genes: unknown gene

16. D-glycero-D-manno-heptose 1,7-bisphosphate phosphatase (rxn03919_c0), EC 3.1.-.-
   H2O + D-Glycero-D-manno-heptose1-7-bisphosphate → H+ + Phosphate + D-Glycero-D-manno-heptose1-phosphate  (cytosol_0)
   Genes: unknown gene

17. D-glycero-D-manno-hepose 1-phosphate adenyltransferase (rxn03916_c0), EC 2.7.-.-
   ATP + D-Glycero-D-manno-heptose1-phosphate → ADP-D-glycero-D-manno-heptose + PPi  (cytosol_0)
   Genes: unknown gene

18. ADP-D-glycero-D-manno-heptose 6-epimerase (rxn03511_c0), EC 5.1.3.20
   ADP-D-glycero-D-manno-heptose → ADP-L-glycero-D-manno-heptose  (cytosol_0)
   Genes: unknown gene

Genes: smc02091, smc01027, smc02089, smc04268, smc02898, smc01875, smc00892, smc02093